One subsystem of AGORA2 Propionibacterium sp 5 U 42AFAA, a genome-scale metabolic model of Propionibacterium sp 5 U 42AFAA, version 2.01: 6 reactions.
Reactions are grouped by the subsystem they have in other AGORA2 strains.

reaction | equation | compartment | EC | gene rule | PMID
Glucuronate transport in via proton symport R-6-Hydroxywarfarin Glucuronate | R-6-Hydroxywarfarin Glucuronate [extracellular] + proton [extracellular] => R-6-Hydroxywarfarin Glucuronate [cytoplasm] + proton [cytoplasm] | several | - | - | -
beta-glucuronidase reaction product export R-6-Hydroxywarfarin | R-6-Hydroxywarfarin [cytoplasm] => R-6-Hydroxywarfarin [extracellular] | several | - | - | -
Glucuronate transport in via proton symport R-7-Hydroxy Warfarin Glucuronate | R-7-Hydroxy Warfarin Glucuronate [extracellular] + proton [extracellular] => R-7-Hydroxy Warfarin Glucuronate [cytoplasm] + proton [cytoplasm] | several | - | - | -
beta-glucuronidase reaction product export R-7-Hydroxywarfarin | R-7-Hydroxywarfarin [cytoplasm] => R-7-Hydroxywarfarin [extracellular] | several | - | - | -
Glucuronate transport in via proton symport R-8-Hydroxywarfarin Glucuronate | R-8-Hydroxywarfarin Glucuronate [extracellular] + proton [extracellular] => R-8-Hydroxywarfarin Glucuronate [cytoplasm] + proton [cytoplasm] | several | - | - | -
beta-glucuronidase reaction product export R-8-Hydroxywarfarin | R-8-Hydroxywarfarin [cytoplasm] => R-8-Hydroxywarfarin [extracellular] | several | - | - | -

Subsystem: Transport